One subsystem of Zymomonas mobilis subsp. mobilis ZM4 (ModelSEED/ProjectNotebooks), a genome-scale metabolic model of Zymomonas mobilis subsp. mobilis ZM4 = ATCC 31821: 7 reactions and 8 genes.
The model file names no subsystems; reactions are grouped by the subsystem or pathway that their identifiers have in BiGG, VMH, KEGG or MetaCyc, so a group may be only a fragment of its pathway.

1. (R)-S-Lactoylglutathione methylglyoxal-lyase (isomerizing), EC 4.4.1.5
   (R)-S-Lactoylglutathione <=> 2-Oxopropanal + GSH  (cytosol)
   Genes: peg_1493 and peg_1492

2. Acetyl-CoA:formate C-acetyltransferase, EC 2.3.1.54
   Acetyl-CoA + Formate <=> CoA + Pyruvate  (cytosol)
   Genes: peg_85

3. (R)-Lactate:NAD+ oxidoreductase, EC 1.1.1.28
   D-Lactate + NAD <=> H+ + NADH + Pyruvate  (cytosol)
   Genes: peg_429

4. (R)-Lactate:ferricytochrome-c 2-oxidoreductase, EC 1.1.2.4
   D-Lactate + 2 Cytochrome c3+ <=> 2 H+ + 2 Cytochrome c2+ + Pyruvate  (cytosol)
   Genes: peg_752

5. (S)-Malate:NADP+ oxidoreductase(oxaloacetate-decarboxylating), EC 1.1.1.38, 1.1.1.39
   NAD + L-Malate => NADH + Pyruvate + CO2  (cytosol)
   Genes: peg_1367

6. S-(2-Hydroxyacyl)glutathione hydrolase, EC 3.1.2.6
   (R)-S-Lactoylglutathione + H2O => H+ + D-Lactate + GSH  (cytosol)
   Genes: peg_1491

7. Orthophosphate:oxaloacetate carboxyl-lyase (phosphorylating), EC 4.1.1.31
   2 H+ + Phosphate + Oxaloacetate <=> H2O + Phosphoenolpyruvate + CO2  (cytosol)
   Genes: peg_333

Genes: peg_429, peg_1493, peg_1492, peg_85, peg_1367, peg_752, peg_1491, peg_333

Subsystem: Pyruvate metabolism